E3M09 (sirno/niche_expansion_data): Valine, leucine and isoleucine degradation
Organism: an organism or community that the file does not name
6 reactions and 4 genes.
The model file names no subsystems; reactions are grouped by the subsystem or pathway that their identifiers have in BiGG, VMH, KEGG or MetaCyc, so a group may be only a fragment of its pathway.

1. 2 Methylprop 2 enoyl CoA  2 Methylbut 2 enoyl CoA (ECOAH9ir), EC 4.2.1.17
   H2O + Trans-2-Methylbut-2-enoyl-CoA <-> (S)-3-Hydroxy-2-methylbutyryl-CoA  (cytosol)
   Genes: SEED_fig_6666666_304732_peg_469

2. 3 hydroxyacyl CoA dehydrogenase  2 Methylacetoacetyl CoA (HACD9), EC 1.1.1.35
   NAD+ + (S)-3-Hydroxy-2-methylbutyryl-CoA <-> H+ + NADH + 2-Methyl-3-acetoacetyl-CoA  (cytosol)

3. 2-Methylacetyl-CoA thiolase (MACCOAT), EC 2.3.1.9
   CoA + 2-Methyl-3-acetoacetyl-CoA -> Acetyl-CoA + Propanoyl-CoA  (cytosol)
   Genes: SEED_fig_6666666_304732_peg_686

4. 2-oxoisovalerate dehydrogenase (acylating; 4-methyl-2-oxopentaoate) (OIVD1r), EC 1.2.1.25
   4-Methyl-2-oxopentanoate + CoA + NAD+ -> CO2 + NADH + Isovaleryl-CoA  (cytosol)
   Genes: SEED_fig_6666666_304732_peg_2064 or SEED_fig_6666666_304732_peg_2211

5. 2-oxoisovalerate dehydrogenase (acylating; 3-methyl-2-oxobutanoate) (OIVD2), EC 1.2.1.25
   3-Methyl-2-oxobutanoate + CoA + NAD+ -> CO2 + NADH + Isobutyryl-CoA  (cytosol)
   Genes: SEED_fig_6666666_304732_peg_2064 or SEED_fig_6666666_304732_peg_2211

6. 2-oxoisovalerate dehydrogenase (acylating; 3-methyl-2-oxopentanoate) (OIVD3), EC 1.2.1.25
   (S)-3-Methyl-2-oxopentanoate + CoA + NAD+ -> CO2 + NADH + 2-Methylbutanoyl-CoA  (cytosol)
   Genes: SEED_fig_6666666_304732_peg_2064 or SEED_fig_6666666_304732_peg_2211